Sulfur metabolism in Escherichia coli O78:H11 (strain H10407 / ETEC)
Subsystem of Path2Models BMID000000142132, a genome-scale metabolic model of Escherichia coli O78:H11 (strain H10407 / ETEC). It holds 14 reactions and 13 genes.
The model assigns no subsystems; reactions are grouped by the KEGG pathway of their KEGG reaction, so a group may be only a fragment of its pathway. Arrows are two-way because the pipeline did not curate directions.

reaction | equation | compartment | EC | gene rule | PMID
MNXR30965_i: O3-acetyl-L-serine:hydrogen-sulfide 2-amino-2-carboxyethyltransferase | acetate + L-cysteine zwitterion ⇌ O-acetyl-L-serine zwitterion + hydrogen sulfide | intracellular | 2.5.1.47, 2.5.1.49, 2.5.1.65, 4.2.99.8 | ETEC_2527 or ETEC_2534 | -
MNXR4808_i: acetyl-CoA:L-serine O-acetyltransferase | CoA + O-acetyl-L-serine zwitterion ⇌ acetyl-CoA(4-) + L-serine | intracellular | 2.3.1.30 | ETEC_3850 | -
MNXR32404_i: O4-succinyl-L-homoserine:hydrogen sulfide S-(3-amino-3-carboxypropyl)transferase | O-succinyl-L-homoserinate(1-) + hydrogen sulfide ⇌ homocysteine zwitterion + succinate(2-) | intracellular | 2.5.1.-, 2.5.1.48, 4.2.99.9 | ETEC_4208 | -
MNXR4987_i: Taurine, 2-oxoglutarate:O2 oxidoreductase (sulfite-forming) | CO(2) + ammonioacetaldehyde + succinate(2-) + HSO(3)(-) ⇌ 2-oxoglutarate + taurine + dioxygen | intracellular | 1.14.11.17 | ETEC_0422 | -
MNXR32737_i: hydrogen-sulfide:NADP+ oxidoreductase | 3 H2O + 3 NADP(+) + hydrogen sulfide ⇌ 3 H(+) + 3 NADPH + HSO(3)(-) | intracellular | 1.8.1.2, 1.8.2.2 | ETEC_2956 or ETEC_2957 | -
MNXR4102_i: adenosine 3',5'-bisphosphate,sulfite:oxidized-thioredoxin oxidoreductase (3'-phosphoadenosine-5'-phosphosulfate -forming) | H(+) + thioredoxin disulfide + adenosine 3',5'-bisphosphate + HSO(3)(-) ⇌ thioredoxin + 3'-phosphoadenosine-5'-phosphosulfate | intracellular | 1.8.4.8 | ETEC_2955 | -
MNXR513_i: ATP:adenylylsulfate 3'-phosphotransferase | H(+) + 3'-phosphoadenosine-5'-phosphosulfate + ADP ⇌ adenosine 5'-phosphosulfate + ATP | intracellular | 2.7.1.25 | ETEC_2941 or ETEC_4567 | -
MNXR4764_i: ATP:sulfate adenylyltransferase | H(+) + ATP + sulfate ⇌ diphosphate(3-) + adenosine 5'-phosphosulfate | intracellular | 2.7.7.4 | ETEC_2942 or ETEC_2943 | -
MNXR966_i: 3'-Phospho-5'-adenylyl sulfate 3'-phosphohydrolase | H2O + 3'-phosphoadenosine-5'-phosphosulfate ⇌ adenosine 5'-phosphosulfate + phosphate | intracellular | 3.1.3.7 | ETEC_4567 or ETEC_2941 | -
MNXR4859_i: ADP:sulfate adenylyltransferase | H(+) + sulfate + ADP ⇌ adenosine 5'-phosphosulfate + phosphate | intracellular | 2.7.7.5 | ETEC_2942 or ETEC_2943 | -
MNXR5457_i: Adenylylsulfate sulfohydrolase | H2O + adenosine 5'-phosphosulfate ⇌ 2 H(+) + AMP + sulfate | intracellular | 3.6.2.1 | ETEC_2942 or ETEC_2943 | -
MNXR56739_i: Hydrogen-sulfide:ferredoxin oxidoreductase | 8 H(+) + 3 reduced ferredoxin + HSO(3)(-) ⇌ 3 oxidized ferredoxin + 3 H2O + hydrogen sulfide | intracellular | 1.8.7.1 | ETEC_2956 or ETEC_2957 | -
MNXR56720_i: hydrogen-sulfide:acceptor oxidoreductase | 3 H2O + hydrogen sulfide + an oxidized electron acceptor ⇌ 6 H(+) + AH2 + HSO(3)(-) | intracellular | 1.8.99.1 | ETEC_2956 or ETEC_2957 | -
MNXR3051_i: Succinyl-CoA:L-homoserine O-succinyltransferase | CoA + O-succinyl-L-homoserinate(1-) ⇌ L-homoserine zwitterion + succinyl-CoA(5-) | intracellular | 2.3.1.46 | ETEC_4268 | -